LLm1_model_v1 (Chrats-Melkonian/mi_cheese): MetaDraft reactions usr-Ocremoris (part 1 of 3)
Organism: an organism or community that the file does not name
527 reactions and 505 genes.

1. diphosphate transport in via ABC system (PPIabc)
   ATP [cytosol] + H2O [cytosol] + Diphosphate [extracellular space] => ADP [cytosol] + Diphosphate [cytosol] + Phosphate [cytosol] + H [cytosol]
   Genes: CPOMJHEB_02229 and CPOMJHEB_02228 and CPOMJHEB_02227 and CPOMJHEB_02230 and CPOMJHEB_02226 and CPOMJHEB_02225

2. CTP synthase NH3 (CTPS1), EC 6.3.4.2
   ATP + Ammonium + UTP => ADP + CTP + Phosphate + 2 H  (cytosol)
   Genes: CPOMJHEB_00394

3. CDP Diacylglycerol synthetase Lactis specific (DASYN_LLA)
   CTP + H + 0.01 phosphatidic acid Lactis specific <=> 0.01 CDPdiacylglycerol lactis specific + Diphosphate  (cytosol)
   Genes: CPOMJHEB_01766

4. Phosphatidylglycerol synthase lactis specific (PGSA_LLA)
   0.01 CDPdiacylglycerol lactis specific + sn Glycerol 3 phosphate <=> 0.01 Phosphatidylglycerophosphate lactis specific + CMP + H  (cytosol)
   Genes: CPOMJHEB_00924

5. phosphopantothenate cysteine ligase (PPNCL), EC 6.3.2.5
   D 4 Phosphopantothenate + L Cysteine + CTP => CDP + H + Phosphate + N R 4 Phosphopantothenoyl L cysteine  (cytosol)
   Genes: CPOMJHEB_01185

6. phosphopantothenoylcysteine decarboxylase (PPCDC), EC 4.1.1.36
   N R 4 Phosphopantothenoyl L cysteine + H => Pantetheine 4 phosphate + CO2  (cytosol)
   Genes: CPOMJHEB_01185

7. pantetheine phosphate adenylyltransferase (PTPATi), EC 2.7.7.3
   ATP + Pantetheine 4 phosphate + H <=> Dephospho CoA + Diphosphate  (cytosol)
   Genes: CPOMJHEB_01077

8. dephospho CoA kinase (DPCOAK), EC 2.7.1.24
   ATP + Dephospho CoA => ADP + H + CoA  (cytosol)
   Genes: CPOMJHEB_01684

9. cytidylate kinase CMP (CYTK1), EC 2.7.4.14, 2.7.4.25
   ATP + CMP <=> ADP + CDP  (cytosol)
   Genes: CPOMJHEB_02242

10. nucleoside diphosphate kinase ATPCDP (NDPK3), EC 2.7.4.6
   ATP + CDP <=> ADP + CTP  (cytosol)
   Genes: CPOMJHEB_01238

11. ribonucleoside triphosphate reductase CTP (RNTR3), EC 1.17.4.2
   CTP + Reduced thioredoxin => H2O + Oxidized thioredoxin + dCTP  (cytosol)
   Genes: CPOMJHEB_00098 or CPOMJHEB_00659

12. thioredoxin reductase NADPH (TRDR), EC 1.6.4.5, 1.8.1.9
   Oxidized thioredoxin + H + Nicotinamide adenine dinucleotide phosphate reduced => NADP+ + Reduced thioredoxin  (cytosol)
   Genes: CPOMJHEB_00062 or CPOMJHEB_01332

13. ribonucleoside triphosphate reductase UTP (RNTR4), EC 1.17.4.2
   UTP + Reduced thioredoxin => dUTP + H2O + Oxidized thioredoxin  (cytosol)
   Genes: CPOMJHEB_00098 or CPOMJHEB_00659

14. dUTP diphosphatase (DUTPDP), EC 3.6.1.-, 3.6.1.23, 3.6.1.9
   dUTP + H2O => dUMP + H + Diphosphate  (cytosol)
   Genes: CPOMJHEB_01598 or CPOMJHEB_01386

15. thymidylate synthase (TMDS), EC 2.1.1.45
   dUMP + 5 10 Methylenetetrahydrofolate <=> dTMP + 7 8 Dihydrofolate  (cytosol)
   Genes: CPOMJHEB_02033

16. dihydrofolate reductase (FOLR2), EC 1.5.1.3
   Nicotinamide adenine dinucleotide phosphate reduced + Folate <=> 7 8 Dihydrofolate + NADP+  (cytosol)
   Genes: CPOMJHEB_00188

17. dihydrofolate reductase (DHFR), EC 1.5.1.3
   7 8 Dihydrofolate + H + Nicotinamide adenine dinucleotide phosphate reduced <=> NADP+ + 5 6 7 8 Tetrahydrofolate  (cytosol)
   Genes: CPOMJHEB_00188

18. TetrahydrofolateL glutamate gamma ligase ADP forming (THFGLUS), EC 6.3.2.17
   5 6 7 8 Tetrahydrofolate + ATP + L Glutamate <=> Tetrahydrofolyl Glu 2 + ADP + Phosphate + H  (cytosol)
   Genes: CPOMJHEB_00180

19. phosphoribosylaminoimidazolecarboxamide formyltransferase (AICART), EC 2.1.2.3
   5 Amino 1 5 Phospho D ribosyl imidazole 4 carboxamide + 10 Formyltetrahydrofolate <=> 5 Formamido 1 5 phospho D ribosyl imidazole 4 carboxamide + 5 6 7 8 Tetrahydrofolate  (cytosol)
   Genes: CPOMJHEB_00433

20. IMP cyclohydrolase (IMPC), EC 2.1.2.3, 3.5.4.10
   IMP + H2O <=> 5 Formamido 1 5 phospho D ribosyl imidazole 4 carboxamide  (cytosol)
   Genes: CPOMJHEB_00433

21. glycine hydroxymethyltransferase (GHMT2r), EC 2.1.2.1
   5 6 7 8 Tetrahydrofolate + L Serine <=> 5 10 Methylenetetrahydrofolate + H2O + Glycine  (cytosol)
   Genes: CPOMJHEB_01156

22. threonine aldolase (THRA), EC 4.1.2.48, 4.1.2.5
   L Threonine <=> Glycine + Acetaldehyde  (cytosol)
   Genes: CPOMJHEB_01156

23. alcohol dehydrogenase ethanol NAD (ALCD2x), EC 1.1.1.1, 1.1.1.71
   Ethanol + NAD+ <=> Acetaldehyde + Nicotinamide adenine dinucleotide reduced + H  (cytosol)
   Genes: CPOMJHEB_01086 or CPOMJHEB_02041

24. acetaldehyde dehydrogenase acetylating (ACALD), EC 1.2.1.10
   Acetaldehyde + CoA + NAD+ <=> Acetyl CoA + Nicotinamide adenine dinucleotide reduced + H  (cytosol)
   Genes: CPOMJHEB_01086

25. Formate C acetyltransferase (PFL), EC 2.3.1.54
   Pyruvate + CoA <=> Acetyl CoA + Formate  (cytosol)
   Genes: CPOMJHEB_01685 and CPOMJHEB_01851

26. pyruvate synthase (POR)
   Pyruvate + CoA + ferrodoxin oxidized form 42 <=> Acetyl CoA + CO2 + ferrodoxin reduced form 42 + H  (cytosol)
   Genes: CPOMJHEB_00374

27. Spermidine acetyltransferase (SPMDAT1), EC 2.3.1.57
   Acetyl CoA + Spermidine => N1 Acetylspermidine + H + CoA  (cytosol)
   Genes: CPOMJHEB_01299

28. acetyl CoA carboxylase (ACCOAC), EC 6.4.1.2
   Acetyl CoA + Bicarbonate + ATP => ADP + Phosphate + Malonyl CoA + H  (cytosol)
   Genes: CPOMJHEB_00773 and CPOMJHEB_00777 and CPOMJHEB_00775 and CPOMJHEB_00774 and (CPOMJHEB_02370 or CPOMJHEB_02136)

29. Malonyl CoAacyl carrier protein S malonyltransferase (MACPMT)
   Malonyl CoA + Acyl carrier Protein => Malonyl acyl carrier protein + CoA  (cytosol)
   Genes: CPOMJHEB_00780

30. beta ketoacyl ACP synthase III (kaasIII)
   Acetyl CoA + Malonyl acyl carrier protein + H => CoA + CO2 + Acetoacetyl acyl carrier protein  (cytosol)
   Genes: CPOMJHEB_00782

31. 3R 3 Hydroxybutanoyl acyl carrier proteinNADP oxidoreductase (HBUR1)
   H + Nicotinamide adenine dinucleotide phosphate reduced + Acetoacetyl acyl carrier protein => 3R 3 Hydroxybutanoyl acyl carrier protein + NADP+  (cytosol)
   Genes: CPOMJHEB_00779

32. 3R 3 Hydroxybutanoyl acyl carrier protein hydro lyase (HBUHL1)
   3R 3 Hydroxybutanoyl acyl carrier protein => H2O + But 2 enoyl acyl carrier protein  (cytosol)
   Genes: CPOMJHEB_01193 or CPOMJHEB_00776

33. Butyryl acyl carrier proteinmalonyl CoA C acyltransferase (BTMAT1)
   Nicotinamide adenine dinucleotide reduced + But 2 enoyl acyl carrier protein + H => NAD+ + Butyryl acyl carrier protein  (cytosol)
   Genes: CPOMJHEB_01192

34. Butyryl acyl carrier proteinmalonyl acyl carrier proteinC acyltransferase decarboxylating (MCMAT2)
   Butyryl acyl carrier protein + Malonyl acyl carrier protein + H => CO2 + 3 Oxohexanoyl acyl carrier protein + Acyl carrier Protein  (cytosol)
   Genes: CPOMJHEB_00778

35. 3R 3 Hydroxyhexanoyl acyl carrier proteinNADP oxidoreductase (HHYR2)
   3 Oxohexanoyl acyl carrier protein + H + Nicotinamide adenine dinucleotide phosphate reduced => NADP+ + R 3 Hydroxyhexanoyl acp  (cytosol)
   Genes: CPOMJHEB_00779

36. 3R 3 Hydroxybutanoyl acyl carrier protein hydro lyase (HHYHL2)
   R 3 Hydroxyhexanoyl acp => trans Hex 2 enoyl acp + H2O  (cytosol)
   Genes: CPOMJHEB_01193 or CPOMJHEB_00776

37. Hexanoyl acyl carrier proteinmalonyl CoA C acyltransferase (HEMAT2)
   Nicotinamide adenine dinucleotide reduced + trans Hex 2 enoyl acp + H => NAD+ + Hexanoyl acyl carrier protein  (cytosol)
   Genes: CPOMJHEB_01192

38. Hexanoyl acyl carrier proteinmalonyl acyl carrier protein C acyltransferase (MCMAT3)
   Malonyl acyl carrier protein + H + Hexanoyl acyl carrier protein => 3 Oxooctanoyl acyl carrier protein + CO2 + Acyl carrier Protein  (cytosol)
   Genes: CPOMJHEB_00778

39. 3R 3 Hydroxyoctanoyl acyl carrier proteinNADP oxidoreductase (HOCR3)
   3 Oxooctanoyl acyl carrier protein + H + Nicotinamide adenine dinucleotide phosphate reduced => NADP+ + R 3 Hydroxyoctanoyl acyl carrier protein  (cytosol)
   Genes: CPOMJHEB_00779

40. 3R 3 Hydroxybutanoyl acyl carrier protein hydro lyase (HOCHL3)
   R 3 Hydroxyoctanoyl acyl carrier protein => H2O + trans Oct 2 enoyl acp  (cytosol)
   Genes: CPOMJHEB_01193 or CPOMJHEB_00776

41. Octanoyl acyl carrier proteinmalonyl CoA C acyltransferase (OCMAT3)
   Nicotinamide adenine dinucleotide reduced + trans Oct 2 enoyl acp + H => NAD+ + Octanoyl acyl carrier protein  (cytosol)
   Genes: CPOMJHEB_01192

42. Octanoyl acyl carrier proteinmalonyl acyl carrier protein C acyltransferase decarboxylating (MCMAT4)
   Malonyl acyl carrier protein + Octanoyl acyl carrier protein + H => 3 Oxodecanoyl acyl carrier protein + CO2 + Acyl carrier Protein  (cytosol)
   Genes: CPOMJHEB_00778

43. 3R 3 Hydroxydecanoyl acyl carrier proteinNADP oxidoreductase (HDER4)
   3 Oxodecanoyl acyl carrier protein + H + Nicotinamide adenine dinucleotide phosphate reduced => NADP+ + 3R 3 Hydroxydecanoyl acyl carrier protein  (cytosol)
   Genes: CPOMJHEB_00779

44. 3R 3 Hydroxybutanoyl acyl carrier protein hydro lyase (HDEHL4)
   3R 3 Hydroxydecanoyl acyl carrier protein => trans Dec 2 enoyl acyl carrier protein + H2O  (cytosol)
   Genes: CPOMJHEB_01193 or CPOMJHEB_00776

45. Decanoyl acyl carrier proteinmalonyl CoA C acyltransferase (DEMAT4)
   trans Dec 2 enoyl acyl carrier protein + Nicotinamide adenine dinucleotide reduced + H => Decanoyl acyl carrier protein + NAD+  (cytosol)
   Genes: CPOMJHEB_01192

46. Decanoyl acyl carrier proteinmalonyl acyl carrier protein C acyltransferase (MCMAT5)
   Malonyl acyl carrier protein + Decanoyl acyl carrier protein + H => 3 Oxododecanoyl acyl carrier protein + CO2 + Acyl carrier Protein  (cytosol)
   Genes: CPOMJHEB_00778

47. 3R 3 Hydroxydodecanoyl acyl carrier proteinNADP oxidoreductase (HDDR5)
   3 Oxododecanoyl acyl carrier protein + H + Nicotinamide adenine dinucleotide phosphate reduced => R 3 Hydroxydodecanoyl acyl carrier protein + NADP+  (cytosol)
   Genes: CPOMJHEB_00779

48. 3R 3 Hydroxybutanoyl acyl carrier protein hydro lyase (HDDHL5)
   R 3 Hydroxydodecanoyl acyl carrier protein => H2O + trans Dodec 2 enoyl acyl carrier protein  (cytosol)
   Genes: CPOMJHEB_01193 or CPOMJHEB_00776

49. Dodecanoyl acyl carrier protein malonyl CoA C acyltransferase (DDMAT5)
   Nicotinamide adenine dinucleotide reduced + trans Dodec 2 enoyl acyl carrier protein + H => NAD+ + Dodecanoyl acyl carrier protein  (cytosol)
   Genes: CPOMJHEB_01192

50. Dodecanoyl acyl carrier proteinmalonyl acyl carrier protein C acyltransferase (MCMAT6)
   Dodecanoyl acyl carrier protein + Malonyl acyl carrier protein + H => 3 Oxotetradecanoyl acyl carrier protein + CO2 + Acyl carrier Protein  (cytosol)
   Genes: CPOMJHEB_00778

51. 3R 3 Hydroxytetradecanoyl acyl carrier proteinNADP oxidoreductase (HTDR6)
   3 Oxotetradecanoyl acyl carrier protein + H + Nicotinamide adenine dinucleotide phosphate reduced => 3R 3 Hydroxytetradecanoyl acyl carrier protein + NADP+  (cytosol)
   Genes: CPOMJHEB_00779

52. 3R 3 Hydroxypalmitoyl acyl carrier protein hydro lyase (HTDHL6)
   3R 3 Hydroxytetradecanoyl acyl carrier protein => trans Tetradec 2 enoyl acyl carrier protein + H2O  (cytosol)
   Genes: CPOMJHEB_01193 or CPOMJHEB_00776

53. Tetradecanoyl acyl carrier proteinmalonyl CoA C acyltransferase (TDMAT6)
   trans Tetradec 2 enoyl acyl carrier protein + Nicotinamide adenine dinucleotide reduced + H => NAD+ + Tetradecanoyl acyl carrier protein  (cytosol)
   Genes: CPOMJHEB_01192

54. 1 Acyl glycerol 3 phosphate acyltransferase lactis specific specific (AGAT_LLA)
   0.09 Tetradecanoyl acyl carrier protein + 0.01 Octadecanoyl acyl carrier protein + 0.44 cis Octadec 2 enoyl acyl carrier protein + 0.005 cis Tetradec 2 enoyl acyl carrier protein + 0.01 1 Acyl sn glycerol 3 phosphate lactis specific + 0.13 cyclopropanoyl octadecanoyl acyl carrier protein + 0.03 cis Hexadec 2 enoyl acyl carrier protein + 0.295 Hexadecanoyl acyl carrier protein => Acyl carrier Protein + 0.01 phosphatidic acid Lactis specific  (cytosol)
   Genes: CPOMJHEB_01538

55. Tetradecanoyl acyl carrier proteinmalonyl acyl carrier protein C acyltransferase (MCMAT7)
   Tetradecanoyl acyl carrier protein + Malonyl acyl carrier protein + H => CO2 + 3 Oxohexadecanoyl acp + Acyl carrier Protein  (cytosol)
   Genes: CPOMJHEB_00778

56. 3R 3 Hydroxypalmitoyl acyl carrier proteinNADP oxidoreductase (HHDR7)
   3 Oxohexadecanoyl acp + H + Nicotinamide adenine dinucleotide phosphate reduced => NADP+ + 3R 3 Hydroxypalmitoyl acyl carrier protein  (cytosol)
   Genes: CPOMJHEB_00779

57. 3R 3 Hydroxypalmitoyl acyl carrier protein hydro lyase (HHDHL7)
   3R 3 Hydroxypalmitoyl acyl carrier protein => H2O + trans Hexadec 2 enoyl acyl carrier protein  (cytosol)
   Genes: CPOMJHEB_01193 or CPOMJHEB_00776

58. Hexadecanoyl acyl carrier proteinmalonyl CoA C acyltransferase (HDMAT7)
   Nicotinamide adenine dinucleotide reduced + trans Hexadec 2 enoyl acyl carrier protein + H => NAD+ + Hexadecanoyl acyl carrier protein  (cytosol)
   Genes: CPOMJHEB_01192

59. Hexadecanoyl acyl carrier proteinmalonyl acyl carrier protein C acyltransferase (MCMAT8)
   Malonyl acyl carrier protein + H + Hexadecanoyl acyl carrier protein => 3 Oxooctadecanoyl acp + CO2 + Acyl carrier Protein  (cytosol)
   Genes: CPOMJHEB_00778

60. 3R 3 Hydroxyoctadecanoyl acyl carrier proteinNADP oxidoreductase (HODR8)
   3 Oxooctadecanoyl acp + H + Nicotinamide adenine dinucleotide phosphate reduced => NADP+ + 3R 3 Hydroxyoctadecanoyl acyl carrier protein  (cytosol)
   Genes: CPOMJHEB_00779

61. 3R 3 Hydroxyoctadecanoyl acyl carrier protein hydro lyase (HODHL8)
   3R 3 Hydroxyoctadecanoyl acyl carrier protein => H2O + trans Octadec 2 enoyl acyl carrier protein  (cytosol)
   Genes: CPOMJHEB_01193 or CPOMJHEB_00776

62. Octadecanoyl acyl carrier proteinmalonyl CoA C acyltransferase (OCDMAT8)
   Nicotinamide adenine dinucleotide reduced + H + trans Octadec 2 enoyl acyl carrier protein => NAD+ + Octadecanoyl acyl carrier protein  (cytosol)
   Genes: CPOMJHEB_01192

63. Hydroxymethylglutaryl CoA synthase (HMGCOAS), EC 2.3.3.10
   CoA + Hydroxymethylglutaryl CoA + H <=> Acetyl CoA + Acetoacetyl CoA + H2O  (cytosol)
   Genes: CPOMJHEB_02067

64. acetyl CoA C acetyltransferase (ACACT1r), EC 2.3.1.9
   2 Acetyl CoA <=> Acetoacetyl CoA + CoA  (cytosol)
   Genes: CPOMJHEB_02066

65. phosphotransacetylase (PTAr), EC 2.3.1.8
   Acetyl CoA + Phosphate <=> Acetyl phosphate + CoA  (cytosol)
   Genes: CPOMJHEB_01343

66. acetate kinase (ACKr), EC 2.7.2.1, 2.7.2.15
   ATP + Acetate <=> ADP + Acetyl phosphate  (cytosol)
   Genes: CPOMJHEB_00968 or CPOMJHEB_00967

67. Acetyl CoAL homoserine O acetyltransferase (HSERTA), EC 2.3.1.31
   Acetyl CoA + L Homoserine <=> CoA + O Acetyl L homoserine  (cytosol)
   Genes: CPOMJHEB_00884

68. O acetylhomoserine lysase L cysteine (METB1), EC 2.5.1.48
   L Cysteine + O Acetyl L homoserine => L Cystathionine + Acetate + H  (cytosol)
   Genes: CPOMJHEB_00883

69. O Acetyl L homoserine acetate lyase adding methanethiol (AHSERL2), EC 2.5.1.49
   Hydrogen sulfide + O Acetyl L homoserine <=> L Homocysteine + Acetate + H  (cytosol)
   Genes: CPOMJHEB_01510

70. homocysteine S methyltransferase (HCYSMT), EC 2.1.1, 2.1.1.10
   L Homocysteine + S Adenosyl L methionine => L Methionine + S Adenosyl L homocysteine + H  (cytosol)
   Genes: CPOMJHEB_01907

71. adenosylhomocysteine nucleosidase (AHCYSNS), EC 3.2.2.9
   S Adenosyl L homocysteine + H2O => S Ribosyl L homocysteine + Adenine  (cytosol)
   Genes: CPOMJHEB_00147

72. purine nucleoside phosphorylase Adenosine (PUNP1), EC 2.4.2.1
   Adenosine + Phosphate <=> alpha D Ribose 1 phosphate + Adenine  (cytosol)
   Genes: CPOMJHEB_00053

73. adenine phosphoribosyltransferase (ADPT), EC 2.4.2.7, 2.4.2.8
   5 Phospho alpha D ribose 1 diphosphate + Adenine => AMP + Diphosphate  (cytosol)
   Genes: CPOMJHEB_01123

74. purine nucleoside phosphorylase Deoxyadenosine (PUNP2), EC 2.4.2.1
   Deoxyadenosine + Phosphate <=> Adenine + 2 Deoxy D ribose 1 phosphate  (cytosol)
   Genes: CPOMJHEB_00053

75. purine nucleoside phosphatase deoxyuridine (DURIPP), EC 2.4.2.1, 2.4.2.2, 2.4.2.3
   Deoxyuridine + Phosphate <=> 2 Deoxy D ribose 1 phosphate + Uracil  (cytosol)
   Genes: CPOMJHEB_01873

76. thymidine phosphorylase (TMDPP), EC 2.4.2.2, 2.4.2.4
   Thymidine + Phosphate <=> Thymine + 2 Deoxy D ribose 1 phosphate  (cytosol)
   Genes: CPOMJHEB_00512

77. phosphopentomutase deoxyribose (PPM2), EC 5.4.2.7
   2 Deoxy D ribose 1 phosphate <=> 2 Deoxy D ribose 5 phosphate  (cytosol)
   Genes: CPOMJHEB_00051

78. deoxyribose phosphate aldolase (DRPA), EC 4.1.2.4
   2 Deoxy D ribose 5 phosphate => Glyceraldehyde 3 phosphate + Acetaldehyde  (cytosol)
   Genes: CPOMJHEB_00514

79. 1 deoxy D xylulose 5 phosphate synthase (DXPS), EC 2.2.1.7
   Glyceraldehyde 3 phosphate + Pyruvate + H => 1 deoxy D xylulose 5 phosphate + CO2  (cytosol)
   Genes: CPOMJHEB_01360

80. triose phosphate isomerase (TPI), EC 5.3.1.1
   Dihydroxyacetone phosphate <=> Glyceraldehyde 3 phosphate  (cytosol)
   Genes: CPOMJHEB_00204

81. transketolase (TKT2), EC 2.2.1.1
   D Erythrose 4 phosphate + D Xylulose 5 phosphate <=> Glyceraldehyde 3 phosphate + D Fructose 6 phosphate  (cytosol)
   Genes: CPOMJHEB_01309

82. glutamine fructose 6 phosphate transaminase (GF6PTA), EC 2.6.1.16
   D Fructose 6 phosphate + L Glutamine => D Glucosamine 6 phosphate + L Glutamate  (cytosol)
   Genes: CPOMJHEB_02098

83. glucosamine 6 phosphate deaminase (G6PDA), EC 3.5.99.6
   H2O + D Glucosamine 6 phosphate => D Fructose 6 phosphate + Ammonium  (cytosol)
   Genes: CPOMJHEB_02068

84. mannitol 1 phosphate 5 dehydrogenase (M1PD), EC 1.1.1.17
   NAD+ + D Mannitol 1 phosphate <=> D Fructose 6 phosphate + Nicotinamide adenine dinucleotide reduced + H  (cytosol)
   Genes: CPOMJHEB_01469

85. phosphofructokinase (PFK), EC 2.7.1.11
   ATP + D Fructose 6 phosphate => ADP + H + D Fructose 1 6 bisphosphate  (cytosol)
   Genes: CPOMJHEB_01239

86. fructose bisphosphatase (FBP), EC 3.1.3.11
   D Fructose 1 6 bisphosphate + H2O => D Fructose 6 phosphate + Phosphate  (cytosol)
   Genes: CPOMJHEB_00677

87. mannose 6 phosphate isomerase (MAN6PI), EC 5.3.1.8
   D Mannose 6 phosphate <=> D Fructose 6 phosphate  (cytosol)
   Genes: CPOMJHEB_00784

88. glucose 6 phosphate isomerase (PGI), EC 5.3.1.9
   D Glucose 6 phosphate <=> D Fructose 6 phosphate  (cytosol)
   Genes: CPOMJHEB_01069

89. fructose bisphosphate aldolase (FBA), EC 4.1.2.13
   D Fructose 1 6 bisphosphate <=> Dihydroxyacetone phosphate + Glyceraldehyde 3 phosphate  (cytosol)
   Genes: CPOMJHEB_02258

90. alkaline phosphatase (ALKP), EC 3.1.3, 3.1.3.1, 3.1.3.2
   Dihydroxyacetone phosphate + H2O => Dihydroxyacetone + Phosphate  (cytosol)
   Genes: CPOMJHEB_01404

91. Dihydroxyacetone phosphotransferase (DHAPT), EC 2.7.1.121
   Dihydroxyacetone + Phosphoenolpyruvate => Dihydroxyacetone phosphate + Pyruvate  (cytosol)
   Genes: CPOMJHEB_01543 and CPOMJHEB_00685 and CPOMJHEB_00684 and CPOMJHEB_01544 and CPOMJHEB_00688

92. glycerol 3 phosphate dehydrogenase NADP (G3PD2), EC 1.1.1.94
   NADP+ + sn Glycerol 3 phosphate <=> Dihydroxyacetone phosphate + H + Nicotinamide adenine dinucleotide phosphate reduced  (cytosol)
   Genes: CPOMJHEB_01243

93. glycerol 3 phosphate dehydrogenase FAD (G3PD), EC 1.1.5.3, 1.1.99.5
   FAD + sn Glycerol 3 phosphate <=> FADH2 + Dihydroxyacetone phosphate  (cytosol)
   Genes: CPOMJHEB_01742

94. glycerol 3 phosphate dehydrogenase NAD (G3PD1ir), EC 1.1.1.8, 1.1.1.94
   Nicotinamide adenine dinucleotide reduced + Dihydroxyacetone phosphate + H <=> NAD+ + sn Glycerol 3 phosphate  (cytosol)
   Genes: CPOMJHEB_01243

95. glycerol 3 phosphate dehydrogenase menaquinone 7 (G3PD4)
   sn Glycerol 3 phosphate + Menaquinone 7 => Menaquinol 7 + Dihydroxyacetone phosphate  (cytosol)
   Genes: CPOMJHEB_01742

96. menaquinol oxidase 71 protons (CYTB_B2)
   Menaquinol 7 [cytosol] + 0.5 O2 [cytosol] + 2 H [cytosol] => Menaquinone 7 [cytosol] + H2O [cytosol] + 2 H [extracellular space]
   Genes: CPOMJHEB_01414 and CPOMJHEB_01411 and CPOMJHEB_01413 and CPOMJHEB_01412

97. NADH dehydrogenase Menaquinone 7 no proton (NADH4)
   Nicotinamide adenine dinucleotide reduced + H + Menaquinone 7 => NAD+ + Menaquinol 7  (cytosol)
   Genes: CPOMJHEB_01884 or CPOMJHEB_01885

98. glycerol 3 phosphate cytidylyltransferase (G3PCT), EC 2.7.7.39
   CTP + sn Glycerol 3 phosphate + H => CDPglycerol + Diphosphate  (cytosol)
   Genes: CPOMJHEB_00046

99. CDP glycerol glycerophosphotransferase (CGPT)
   CDPglycerol + Undecaprenyl diphospho N acetylglucosamine N acetylmannosamine => Undecaprenyl diphospho N acetylglucosamine N acetylmannosamine glycerolphosphate + CMP + H  (cytosol)
   Genes: CPOMJHEB_00048

100. CDP ribitol phosphoribitoltransferase 25 units with ribitol P (CRPT_25)
   Undecaprenyl diphospho N acetylglucosamine N acetylmannosamine glycerolphosphate + 25 CDPribitol => 25 CMP + 25 H + undecaprenyl teichoic acid with ribitol  (cytosol)
   Genes: CPOMJHEB_01051 and CPOMJHEB_00049 and CPOMJHEB_01050

101. acetolactate synthase Also catalyzes ACHBS (ACLS), EC 2.2.1.6
   2 Pyruvate + H => S 2 Acetolactate + CO2  (cytosol)
   Genes: CPOMJHEB_02343 or CPOMJHEB_01929 or CPOMJHEB_01932 or CPOMJHEB_01931

102. ketol acid reductoisomerase 2 3 dihydroxy 3 methylbutanoate (KARA1), EC 1.1.1.383, 1.1.1.86
   R 2 3 Dihydroxy 3 methylbutanoate + NADP+ <=> S 2 Acetolactate + H + Nicotinamide adenine dinucleotide phosphate reduced  (cytosol)
   Genes: CPOMJHEB_01930

103. acetolactate decarboxylase (ACLDC), EC 4.1.1.5
   S 2 Acetolactate + H => R Acetoin + CO2  (cytosol)
   Genes: CPOMJHEB_00232 or CPOMJHEB_01928

104. R R butanediol dehydrogenase (BTDD_RR), EC 1.1.1.4
   NAD+ + R R 2 3 Butanediol <=> R Acetoin + Nicotinamide adenine dinucleotide reduced + H  (cytosol)
   Genes: CPOMJHEB_01028

105. acetoin dehydrogenase (ACTD), EC 1.1.1.303
   NAD+ + R Acetoin <=> Nicotinamide adenine dinucleotide reduced + Diacetyl + H  (cytosol)
   Genes: CPOMJHEB_01030

106. pyruvate dehydrogenase (PDH), EC 1.2.1, 1.2.1.51, 1.2.4.1
   Pyruvate + CoA + NAD+ => Acetyl CoA + Nicotinamide adenine dinucleotide reduced + CO2  (cytosol)
   Genes: CPOMJHEB_01499 and CPOMJHEB_01498 and CPOMJHEB_01497 and CPOMJHEB_01500

107. serine O acetyltransferase (SERAT), EC 2.3.1.30
   Acetyl CoA + L Serine <=> O Acetyl L serine + CoA  (cytosol)
   Genes: CPOMJHEB_00710

108. cysteine synthase (CYSS), EC 2.5.1.47, 2.5.1.65
   Hydrogen sulfide + O Acetyl L serine => L Cysteine + Acetate + H  (cytosol)
   Genes: CPOMJHEB_00771 or CPOMJHEB_02274

109. aspartate transaminase (ASPTA4)
   L Cysteine + 2 Oxoglutarate + H <=> Mercaptopyruvate + L Glutamate  (cytosol)
   Genes: CPOMJHEB_01834

110. aromatic amino acid transaminase Trp aKG (TRPTA), EC 2.6.1.27
   L Tryptophan + 2 Oxoglutarate <=> L Glutamate + Indolepyruvate  (cytosol)
   Genes: CPOMJHEB_01492

111. acetylornithine transaminase (ACOTA), EC 2.6.1.11
   N2 Acetyl L ornithine + 2 Oxoglutarate <=> N Acetyl L glutamate 5 semialdehyde + L Glutamate  (cytosol)
   Genes: CPOMJHEB_00752

112. N acetyl g glutamyl phosphate reductase (AGPR), EC 1.2.1.38
   Phosphate + N Acetyl L glutamate 5 semialdehyde + NADP+ <=> N Acetyl L glutamyl 5 phosphate + H + Nicotinamide adenine dinucleotide phosphate reduced  (cytosol)
   Genes: CPOMJHEB_00755

113. glutamate decarboxylase (GLUDC), EC 4.1.1.15
   L Glutamate + H => 4 Aminobutanoate + CO2  (cytosol)
   Genes: CPOMJHEB_02000

114. 4 aminobutyrateglutamate antiport (GLUABUTt7)
   L Glutamate [extracellular space] + 4 Aminobutanoate [cytosol] <=> L Glutamate [cytosol] + 4 Aminobutanoate [extracellular space]
   Genes: CPOMJHEB_02001

115. ornithine transacetylase (ORNTAC_1), EC 2.3.1.35
   N2 Acetyl L ornithine + L Glutamate <=> L Ornithine + N Acetyl L glutamate  (cytosol)
   Genes: CPOMJHEB_00753

116. acetylglutamate kinase (ACGK), EC 2.7.2.8
   ATP + N Acetyl L glutamate => ADP + N Acetyl L glutamyl 5 phosphate  (cytosol)
   Genes: CPOMJHEB_00751

117. N5 carboxyethyl ornithine synthase (CARORSr)
   Pyruvate + L Ornithine + H + Nicotinamide adenine dinucleotide phosphate reduced <=> N5 L 1 carboxyethyl L ornithine + NADP+ + H2O  (cytosol)
   Genes: CPOMJHEB_02353

118. Arginineornithine antiporter (ARGORNt3)
   L Arginine [extracellular space] + L Ornithine [cytosol] <=> L Arginine [cytosol] + L Ornithine [extracellular space]
   Genes: CPOMJHEB_00989 or CPOMJHEB_00985

119. arginine deiminase (ARGDI_1)
   L Arginine + H2O => Ammonia + H + L Citrulline  (cytosol)
   Genes: CPOMJHEB_00991

120. argininosuccinate synthase (ARGSS), EC 6.3.4.5
   L Aspartate + ATP + L Citrulline => AMP + Diphosphate + N omega L Arginino succinate + H  (cytosol)
   Genes: CPOMJHEB_01552

121. argininosuccinate lyase (ARGSL), EC 4.3.2.1
   N omega L Arginino succinate <=> L Arginine + Fumarate  (cytosol)
   Genes: CPOMJHEB_01553

122. Arginyl tRNA synthetase (ARGTRS_1)
   tRNA Arg + ATP + L Arginine => L Arginyl tRNA Arg + Diphosphate + AMP + H  (cytosol)
   Genes: CPOMJHEB_00992

123. succinate dehydrogenase (SUCD1), EC 1.3.5.1
   FAD + Succinate <=> FADH2 + Fumarate  (cytosol)
   Genes: CPOMJHEB_00538

124. fumarate reductase NADH (FRDx)
   Nicotinamide adenine dinucleotide reduced + H + Fumarate <=> NAD+ + Succinate  (cytosol)
   Genes: CPOMJHEB_00215

125. ornithine carbamoyltransferase (OCBT_1), EC 2.1.3.3
   L Ornithine + Carbamoyl phosphate <=> L Citrulline + H + Phosphate  (cytosol)
   Genes: CPOMJHEB_00750 or CPOMJHEB_00990

126. O Phospho 4 hydroxy L threonine2 oxoglutarate aminotransferase (OHPBAT), EC 2.6.1.52
   2 Oxo 3 hydroxy 4 phosphobutanoate + L Glutamate <=> 2 Oxoglutarate + O Phospho 4 hydroxy L threonine  (cytosol)
   Genes: CPOMJHEB_01154

127. isocitrate dehydrogenase NADP (ICDHyr), EC 1.1.1.42
   Isocitrate + NADP+ <=> 2 Oxoglutarate + Nicotinamide adenine dinucleotide phosphate reduced + CO2  (cytosol)
   Genes: CPOMJHEB_01676

128. aspartate transaminase (ASPTA2)
   2 Oxoglutarate + 4 Hydroxy L glutamate <=> L Glutamate + D 4 Hydroxy 2 oxoglutarate  (cytosol)
   Genes: CPOMJHEB_01834

129. dihydrofolate synthase (DHFS), EC 6.3.2.12, 6.3.2.17
   Dihydropteroate + ATP + L Glutamate => ADP + 7 8 Dihydrofolate + Phosphate + H  (cytosol)
   Genes: CPOMJHEB_00180

130. glutamate 5 kinase (GLU5K), EC 2.7.2.11
   ATP + L Glutamate => ADP + L Glutamate 5 phosphate  (cytosol)
   Genes: CPOMJHEB_01293

131. glutamate 5 semialdehyde dehydrogenase (G5SD), EC 1.2.1.41
   L Glutamate 5 phosphate + H + Nicotinamide adenine dinucleotide phosphate reduced => Phosphate + L Glutamate 5 semialdehyde + NADP+  (cytosol)
   Genes: CPOMJHEB_01292

132. aspartate transaminase (ASPTA), EC 2.6.1.1
   2 Oxoglutarate + L Aspartate <=> Oxaloacetate + L Glutamate  (cytosol)
   Genes: CPOMJHEB_01834

133. tyrosine transaminase (TYRTA), EC 2.6.1.1, 2.6.1.5, 2.6.1.57
   2 Oxoglutarate + L Tyrosine <=> 3 4 Hydroxyphenyl pyruvate + L Glutamate  (cytosol)
   Genes: CPOMJHEB_01952 or CPOMJHEB_01834 or CPOMJHEB_01492

134. aromatic amino acid aminotransferase tyrosine (aratyr2)
   L Tyrosine + S 3 Methyl 2 oxopentanoate <=> 3 4 Hydroxyphenyl pyruvate + L Isoleucine  (cytosol)
   Genes: CPOMJHEB_01492

135. aromatic amino acid aminotransferase tyrosine (aratyr4)
   L Tyrosine + Indolepyruvate <=> L Tryptophan + 3 4 Hydroxyphenyl pyruvate  (cytosol)
   Genes: CPOMJHEB_01492

136. aromatic amino acid aminotransferase tyrosine (aratyr3)
   Phenylpyruvate + L Tyrosine <=> 3 4 Hydroxyphenyl pyruvate + L Phenylalanine  (cytosol)
   Genes: CPOMJHEB_01492

137. aromatic amino acid aminotransferase tyrosine (aratyr1)
   4 Methyl 2 oxopentanoate + L Tyrosine <=> 3 4 Hydroxyphenyl pyruvate + L Leucine  (cytosol)
   Genes: CPOMJHEB_01492

138. L leucine transport inout via proton symport (LEUt2r)
   L Leucine [extracellular space] + H [extracellular space] <=> L Leucine [cytosol] + H [cytosol]
   Genes: CPOMJHEB_01663

139. leucine transaminase (LEUTA), EC 2.6.1.42, 2.6.1.6, 2.6.1.67
   2 Oxoglutarate + L Leucine <=> L Glutamate + 4 Methyl 2 oxopentanoate  (cytosol)
   Genes: CPOMJHEB_01998

140. aromatic amino acid aminotransferase tryptophan (aratry1)
   L Tryptophan + 4 Methyl 2 oxopentanoate <=> Indolepyruvate + L Leucine  (cytosol)
   Genes: CPOMJHEB_01492

141. aromatic amino acid aminotransferase tryptophan (aratry2)
   L Tryptophan + S 3 Methyl 2 oxopentanoate <=> Indolepyruvate + L Isoleucine  (cytosol)
   Genes: CPOMJHEB_01492

142. Isoleucyl tRNA synthetase (ILETRS_1)
   L Isoleucine + tRNA Ile + ATP => AMP + L Isoleucyl tRNA Ile + Diphosphate + H  (cytosol)
   Genes: CPOMJHEB_00721

143. L isoeucine transport inout via proton symport (ILEt2r)
   L Isoleucine [extracellular space] + H [extracellular space] <=> H [cytosol] + L Isoleucine [cytosol]
   Genes: CPOMJHEB_01663

144. isoleucine transaminase (ILETA), EC 2.6.1.42
   2 Oxoglutarate + L Isoleucine <=> L Glutamate + S 3 Methyl 2 oxopentanoate  (cytosol)
   Genes: CPOMJHEB_01998

145. 2 oxoisovalerate dehydrogenase acylating 3 methyl 2 oxopentanoate (OIVD3), EC 1.2.1, 1.2.1.25
   S 3 Methyl 2 oxopentanoate + CoA + NAD+ => Nicotinamide adenine dinucleotide reduced + CO2 + 2 Methylbutanoyl CoA  (cytosol)
   Genes: CPOMJHEB_01499 and CPOMJHEB_01498 and CPOMJHEB_01497 and CPOMJHEB_01500

146. 2 oxobutanoyl coa phosphotransacetylation (PTAILE)
   2 Methylbutanoyl CoA + Phosphate => 2 methylbutanoyl p + CoA  (cytosol)
   Genes: CPOMJHEB_01343

147. 2 methylbutanoyl p acyl kinase (ACKILE)
   ADP + 2 methylbutanoyl p => ATP + 2 methyl butanoic acid  (cytosol)
   Genes: CPOMJHEB_00968 or CPOMJHEB_00967

148. 2 hydroxy 3 methylpentanoate dehydrogenase (2H3MPDH)
   Nicotinamide adenine dinucleotide reduced + S 3 Methyl 2 oxopentanoate + H <=> NAD+ + 2 hydroxy 3 methyl pentanoate  (cytosol)
   Genes: CPOMJHEB_01227

149. aromatic amino acid aminotransferase phenylalanine (araphe2)
   L Phenylalanine + S 3 Methyl 2 oxopentanoate <=> Phenylpyruvate + L Isoleucine  (cytosol)
   Genes: CPOMJHEB_01492

150. Phenylpyruvate decarboxylase (PPYRDC), EC 4.1.1.-, 4.1.1.43
   Phenylpyruvate + H => Phenylacetaldehyde + CO2  (cytosol)
   Genes: CPOMJHEB_00899

151. aryl alcohol dehydrogenase (AALDH)
   Nicotinamide adenine dinucleotide reduced + H + Phenylacetaldehyde <=> NAD+ + Phenylethyl alcohol  (cytosol)
   Genes: CPOMJHEB_01857

152. phenylalanine transaminase (PHETA1), EC 2.6.1.1, 2.6.1.5, 2.6.1.57
   2 Oxoglutarate + L Phenylalanine <=> L Glutamate + Phenylpyruvate  (cytosol)
   Genes: CPOMJHEB_01952 or CPOMJHEB_01834 or CPOMJHEB_01492

153. glutamate racemase (GLUR), EC 5.1.1.3
   D Glutamate <=> L Glutamate  (cytosol)
   Genes: CPOMJHEB_01992

154. methionine transaminase (ARAT), EC 2.6.1.5, 2.6.1.57
   4 Methylthio 2 oxobutanoate + L Glutamate <=> L Methionine + 2 Oxoglutarate + H  (cytosol)
   Genes: CPOMJHEB_01492

155. valine transaminase (VALTA), EC 2.6.1.42, 2.6.1.6
   2 Oxoglutarate + L Valine <=> L Glutamate + 3 Methyl 2 oxobutanoate  (cytosol)
   Genes: CPOMJHEB_01998

156. 2 oxoisovalerate dehydrogenase acylating 3 methyl 2 oxobutanoate (OIVD2), EC 1.2.1.25
   CoA + NAD+ + 3 Methyl 2 oxobutanoate => Nicotinamide adenine dinucleotide reduced + Isobutyryl CoA + CO2  (cytosol)
   Genes: CPOMJHEB_01499 and CPOMJHEB_01498 and CPOMJHEB_01497 and CPOMJHEB_01500

157. isobutyryl phosphotransacetylase (PTAVAL)
   Isobutyryl CoA + Phosphate => isobutyryl phosphate + CoA  (cytosol)
   Genes: CPOMJHEB_01343

158. isobutyryl p acyl kinase (ACKVAL)
   ADP + isobutyryl phosphate => 2 methylpropanoic acid + ATP  (cytosol)
   Genes: CPOMJHEB_00968 or CPOMJHEB_00967

159. 2 hydroxy 3 methylbutanoate dehydrogenase (2H3MBDH)
   Nicotinamide adenine dinucleotide reduced + H + 3 Methyl 2 oxobutanoate <=> NAD+ + 2 hydroxy 3 methyl butanoate  (cytosol)
   Genes: CPOMJHEB_01227

160. L alanine transaminase (ALATA_L), EC 2.6.1.2
   2 Oxoglutarate + L Alanine <=> L Glutamate + Pyruvate  (cytosol)
   Genes: CPOMJHEB_01580

161. phosphoserine transaminase (PSERT), EC 2.6.1.52
   L Glutamate + 3 Phosphohydroxypyruvate => 2 Oxoglutarate + O Phospho L serine  (cytosol)
   Genes: CPOMJHEB_01154

162. glutamate synthase NADPH (GLUSy), EC 1.4.1.13
   2 Oxoglutarate + L Glutamine + H + Nicotinamide adenine dinucleotide phosphate reduced => NADP+ + 2 L Glutamate  (cytosol)
   Genes: CPOMJHEB_01995 and CPOMJHEB_01996

163. histidinol phosphate transaminase (HSTPTr), EC 2.6.1.9
   3 Imidazol 4 yl 2 oxopropyl phosphate + L Glutamate => 2 Oxoglutarate + H + L Histidinol phosphate  (cytosol)
   Genes: CPOMJHEB_01952

164. 2 succinyl 6 hydroxy 2 4 cyclohexadiene 1 carboxylate synthase (2S6HCCi), EC 2.2.1.9, 2.5.1.64, 4.1.1.71
   2 Oxoglutarate + Isochorismate + H <=> Pyruvate + CO2 + 2 Succinyl 6 hydroxy 2 4 cyclohexadiene 1 carboxylate  (cytosol)
   Genes: CPOMJHEB_00822

165. O succinylbenzoate CoA synthase (SUCBZS), EC 4.2.1.113
   2 Succinyl 6 hydroxy 2 4 cyclohexadiene 1 carboxylate => H2O + o Succinylbenzoate  (cytosol)
   Genes: CPOMJHEB_00826

166. o succinylbenzoate CoA ligase (SUCBZL), EC 6.2.1.26
   CoA + ATP + o Succinylbenzoate => AMP + Diphosphate + O Succinylbenzoyl CoA  (cytosol)
   Genes: CPOMJHEB_00825

167. naphthoate synthase (NPHS), EC 4.1.3.36
   O Succinylbenzoyl CoA => 1 4 Dihydroxy 2 naphthoate + CoA  (cytosol)
   Genes: CPOMJHEB_00824

168. 1 4 dihydroxy 2 naphthoate octaprenyltransferase (DHNAOT_1)
   1 4 Dihydroxy 2 naphthoate + all trans Octaprenyl diphosphate + NAD+ => Diphosphate + 2 Demethylmenaquinone 8 + Nicotinamide adenine dinucleotide reduced + CO2  (cytosol)
   Genes: CPOMJHEB_01606

169. S adenosylmethione2 demethylmenaquinone methyltransferase (AMMQT8_2)
   2 Demethylmenaquinone 8 + S Adenosyl L methionine => H + Menaquinone 8 + S Adenosyl L homocysteine  (cytosol)
   Genes: CPOMJHEB_01355

170. pyruvate oxidase (PYROX_1)
   Pyruvate + Phosphate + O2 + H => Acetyl phosphate + CO2 + Hydrogen peroxide  (cytosol)
   Genes: CPOMJHEB_00998

171. 2 aceto 2 hydroxybutanoate synthase (ACHBS), EC 2.2.1.6
   2 Oxobutanoate + Pyruvate + H => S 2 Aceto 2 hydroxybutanoate + CO2  (cytosol)
   Genes: CPOMJHEB_02343